A KEGG organism pathway
Organism: Thiohalocapsa sp. PB-PSB1 (Prokaryotes > Bacteria > other Gammaproteobacteria > Thiohalocapsa) (part 1 of 2)
Derived from the reference map by orthology, which does not show that the pathway is active here.

Reaction sequence 1 (genes listed for only part of it)
1) CO2 + D-Ribulose 1,5-bisphosphate <=> 3-Phospho-D-glycerate. D-Ribulose 1,5-bisphosphate + CO2 + H2O <=> 2 3-Phospho-D-glycerate (R00024, EC 4.1.1.39). Catalysed by ribulose-bisphosphate carboxylase large chain: N838_23400, N838_24375; ribulose-bisphosphate carboxylase small chain: N838_23395.
2) 3-Phospho-D-glycerate <=> 3-Phospho-D-glyceroyl phosphate. ATP + 3-Phospho-D-glycerate <=> ADP + 3-Phospho-D-glyceroyl phosphate (R01512, EC 2.7.2.3). Catalysed by phosphoglycerate kinase: N838_17795.
3) 3-Phospho-D-glyceroyl phosphate <=> D-Glyceraldehyde 3-phosphate. D-Glyceraldehyde 3-phosphate + Orthophosphate + NAD+ <=> 3-Phospho-D-glyceroyl phosphate + NADH + H+ (R01061, EC 1.2.1.12). Catalysed by glyceraldehyde 3-phosphate dehydrogenase (phosphorylating): gap (N838_17800).
4) D-Glyceraldehyde 3-phosphate <=> Glycerone phosphate (R01015, EC 5.3.1.1). Catalysed by triosephosphate isomerase (TIM): N838_20975.
5) D-Glyceraldehyde 3-phosphate + Glycerone phosphate <=> D-Fructose 1,6-bisphosphate. D-Fructose 1,6-bisphosphate <=> Glycerone phosphate + D-Glyceraldehyde 3-phosphate (R01068, EC 4.1.2.13). Catalysed by fructose-bisphosphate aldolase, class II: N838_17785, fbaA (N838_22175).
6) D-Fructose 1,6-bisphosphate <=> D-Fructose 6-phosphate. D-Fructose 1,6-bisphosphate + H2O <=> D-Fructose 6-phosphate + Orthophosphate (R00762, EC 3.1.3.11). Catalysed by fructose-1,6-bisphosphatase I: N838_05365.
7) D-Fructose 6-phosphate + D-Glyceraldehyde 3-phosphate <=> D-Erythrose 4-phosphate + D-Xylulose 5-phosphate (R01067, EC 2.2.1.1). Catalysed by transketolase: N838_17165, N838_17170, tkt (N838_17805).
8) D-Erythrose 4-phosphate + Glycerone phosphate <=> Sedoheptulose 1,7-bisphosphate. Sedoheptulose 1,7-bisphosphate <=> Glycerone phosphate + D-Erythrose 4-phosphate (R01829, EC 4.1.2.13). Catalysed by fructose-bisphosphate aldolase, class II: N838_17785, fbaA.
9) From the product of step 7: D-Erythrose 4-phosphate + D-Fructose 6-phosphate <=> Sedoheptulose 7-phosphate + D-Glyceraldehyde 3-phosphate. Sedoheptulose 7-phosphate + D-Glyceraldehyde 3-phosphate <=> D-Erythrose 4-phosphate + D-Fructose 6-phosphate (R08575, EC 2.2.1.2). Catalysed by transaldolase: tal (N838_30800).
10) From the product of step 8: Sedoheptulose 1,7-bisphosphate <=> Sedoheptulose 7-phosphate. Reaction R01845. No gene is listed for this step.
11) Sedoheptulose 7-phosphate + D-Glyceraldehyde 3-phosphate <=> D-Ribose 5-phosphate + D-Xylulose 5-phosphate (R01641, EC 2.2.1.1). Catalysed by transketolase: N838_17165, N838_17170, tkt.
12) D-Ribose 5-phosphate <=> D-Ribulose 5-phosphate (R01056, EC 5.3.1.6). Catalysed by ribose 5-phosphate isomerase A: rpiA (N838_05320).
13) From the product of step 11: D-Xylulose 5-phosphate <=> D-Ribulose 5-phosphate. D-Ribulose 5-phosphate <=> D-Xylulose 5-phosphate (R01529, EC 5.1.3.1). Catalysed by ribulose-phosphate 3-epimerase: rpe (N838_32875).
14) D-Ribulose 5-phosphate <=> D-Ribulose 1,5-bisphosphate. ATP + D-Ribulose 5-phosphate <=> ADP + D-Ribulose 1,5-bisphosphate (R01523, EC 2.7.1.19). Catalysed by phosphoribulokinase: N838_17035, N838_26535.

Reaction sequence 2
1) beta-D-Glucose 6-phosphate <=> D-Glucono-1,5-lactone 6-phosphate. beta-D-Glucose 6-phosphate + NADP+ <=> D-Glucono-1,5-lactone 6-phosphate + NADPH + H+ (R02736, EC 1.1.1.363, 1.1.1.49). Catalysed by glucose-6-phosphate 1-dehydrogenase: N838_06160, zwf (N838_17085). Alternatively: beta-D-Glucose 6-phosphate + NAD+ <=> D-Glucono-1,5-lactone 6-phosphate + NADH + H+ (R10907, EC 1.1.1.363). Catalysed by glucose-6-phosphate 1-dehydrogenase: N838_06160, zwf.
2) D-Glucono-1,5-lactone 6-phosphate <=> 6-Phospho-D-gluconate. D-Glucono-1,5-lactone 6-phosphate + H2O <=> 6-Phospho-D-gluconate (R02035, EC 3.1.1.31). Catalysed by 6-phosphogluconolactonase: pgl (N838_20795).
3) 6-Phospho-D-gluconate <=> D-Ribulose 5-phosphate. 6-Phospho-D-gluconate + NADP+ <=> D-Ribulose 5-phosphate + CO2 + NADPH + H+ (R01528, EC 1.1.1.44). Catalysed by 6-phosphogluconate dehydrogenase: gnd (N838_17080). Alternatively: 6-Phospho-D-gluconate + NAD+ <=> D-Ribulose 5-phosphate + CO2 + NADH + H+ (R10221, EC 1.1.1.343). Catalysed by 6-phosphogluconate dehydrogenase: gnd.
4) D-Ribulose 5-phosphate <=> D-Xylulose 5-phosphate. Reaction R01529 (rpe), as in step 13 of reaction sequence 1.
5) From the product of step 3: D-Ribulose 5-phosphate <=> D-Ribose 5-phosphate. Reaction R01056 (rpiA), as in step 12 of reaction sequence 1.
6) D-Ribose 5-phosphate + D-Xylulose 5-phosphate <=> Sedoheptulose 7-phosphate + D-Glyceraldehyde 3-phosphate. Reaction R01641 (N838_17165, N838_17170, tkt), as in step 11 of reaction sequence 1.
7) Sedoheptulose 7-phosphate + D-Glyceraldehyde 3-phosphate <=> D-Erythrose 4-phosphate + D-Fructose 6-phosphate. Reaction R08575 (tal), as in step 9 of reaction sequence 1.
8) D-Erythrose 4-phosphate + D-Xylulose 5-phosphate <=> D-Fructose 6-phosphate + D-Glyceraldehyde 3-phosphate. Reaction R01067 (N838_17165, N838_17170, tkt), as in step 7 of reaction sequence 1.
9) D-Fructose 6-phosphate <=> alpha-D-Glucose 6-phosphate. alpha-D-Glucose 6-phosphate <=> D-Fructose 6-phosphate (R13199, EC 5.3.1.9). Catalysed by glucose-6-phosphate isomerase: pgi (N838_06155).
10) alpha-D-Glucose 6-phosphate <=> beta-D-Glucose 6-phosphate (R02739, EC 5.1.3.15, 5.3.1.9). Catalysed by glucose-6-phosphate 1-epimerase: N838_30635; glucose-6-phosphate isomerase: pgi.

Reaction sequence 3
1) Acetyl-CoA <=> Acetyl phosphate. Acetyl-CoA + Orthophosphate <=> CoA + Acetyl phosphate (R00230, EC 2.3.1.8). Catalysed by phosphate acetyltransferase: N838_03280, N838_24685.
2) Acetyl phosphate <=> Acetate. ATP + Acetate <=> ADP + Acetyl phosphate (R00315, EC 2.7.2.1). Catalysed by acetate kinase: N838_03275, N838_15715.

Reaction sequence 4
1) Phosphoenolpyruvate + CO2 <=> Oxaloacetate. Orthophosphate + Oxaloacetate <=> H2O + Phosphoenolpyruvate + CO2 (R00345, EC 4.1.1.31). Catalysed by phosphoenolpyruvate carboxylase: ppc (N838_11910).
2) Oxaloacetate <=> (S)-Malate. (S)-Malate + NAD+ <=> Oxaloacetate + NADH + H+ (R00342, EC 1.1.1.37). Catalysed by malate dehydrogenase: N838_05590.

Reaction sequence 5 (genes listed for only part of it)
1) Acetyl-CoA <=> Pyruvate. 2 Reduced ferredoxin + Acetyl-CoA + CO2 + 2 H+ <=> 2 Oxidized ferredoxin + Pyruvate + CoA (R01196, EC 1.2.7.1, 1.2.7.11). Catalysed by 2-oxoglutarate/2-oxoacid ferredoxin oxidoreductase subunit alpha: N838_17275, N838_24170; 2-oxoglutarate/2-oxoacid ferredoxin oxidoreductase subunit beta: N838_17270, N838_24165; pyruvate-ferredoxin/flavodoxin oxidoreductase: nifJ (N838_16855), N838_17255. Alternatively: Pyruvate + CoA + Oxidized flavodoxin <=> Acetyl-CoA + CO2 + Reduced flavodoxin (R10866, EC 1.2.8.1). Catalysed by pyruvate-ferredoxin/flavodoxin oxidoreductase: nifJ, N838_17255.
2) Pyruvate <=> Phosphoenolpyruvate. ATP + Pyruvate + H2O <=> AMP + Phosphoenolpyruvate + Orthophosphate (R00199, EC 2.7.9.2). Catalysed by pyruvate, water dikinase: ppsA (N838_20770). Alternatively: ATP + Pyruvate + Orthophosphate <=> AMP + Phosphoenolpyruvate + Diphosphate (R00206, EC 2.7.9.1). Catalysed by pyruvate, orthophosphate dikinase: N838_09830.
3) Phosphoenolpyruvate <=> Oxaloacetate. Reaction R00345 (ppc), as in step 1 of reaction sequence 4.
Alternative to steps 2-3: Pyruvate <=> Oxaloacetate. ATP + Pyruvate + HCO3- <=> ADP + Orthophosphate + Oxaloacetate (R00344, EC 6.4.1.1). Catalysed by pyruvate carboxylase subunit B: N838_32650.
4) Oxaloacetate <=> (S)-Malate. Reaction R00342 (N838_05590), as in step 2 of reaction sequence 4.
5) (S)-Malate <=> Fumarate. (S)-Malate <=> Fumarate + H2O (R01082, EC 4.2.1.2). Catalysed by fumarate hydratase, class I: N838_18590.
6) Fumarate <=> Succinate. Quinone + Succinate <=> Hydroquinone + Fumarate (R02164, EC 1.3.5.1). Catalysed by succinate dehydrogenase flavoprotein subunit: sdhA (N838_18895), sdhA (N838_25385), sdhA (N838_25685); succinate dehydrogenase iron-sulfur subunit: N838_18890, sdhB (N838_25380), N838_25680; succinate dehydrogenase cytochrome b subunit: sdhC (N838_18905), N838_25390, N838_25675; succinate dehydrogenase membrane anchor subunit: sdhD (N838_18900).
7) Succinate <=> Succinyl-CoA. ATP + Succinate + CoA <=> ADP + Orthophosphate + Succinyl-CoA (R00405, EC 6.2.1.5). Catalysed by succinyl-CoA synthetase alpha subunit: sucD (N838_18435); succinyl-CoA synthetase beta subunit: sucC (N838_18440).
8) Succinyl-CoA <=> 2-Oxoglutarate. 2 Reduced ferredoxin + Succinyl-CoA + CO2 + 2 H+ <=> 2 Oxidized ferredoxin + 2-Oxoglutarate + CoA (R01197, EC 1.2.7.11, 1.2.7.3). Catalysed by 2-oxoglutarate/2-oxoacid ferredoxin oxidoreductase subunit alpha: N838_17275, N838_24170; 2-oxoglutarate/2-oxoacid ferredoxin oxidoreductase subunit beta: N838_17270, N838_24165.
9) 2-Oxoglutarate <=> Isocitrate. Isocitrate + NADP+ <=> 2-Oxoglutarate + CO2 + NADPH + H+ (R00267, EC 1.1.1.42). Catalysed by isocitrate dehydrogenase: icd (N838_07965).
10) Isocitrate <=> cis-Aconitate. Isocitrate <=> cis-Aconitate + H2O (R01900, EC 4.2.1.3). Catalysed by aconitate hydratase: acnA (N838_32555).
11) cis-Aconitate <=> Citrate. Citrate <=> cis-Aconitate + H2O (R01325, EC 4.2.1.3). Catalysed by aconitate hydratase: acnA.
12) Citrate <=> (3S)-Citryl-CoA. Reaction R01322. No gene is listed for this step.
13) (3S)-Citryl-CoA <=> Oxaloacetate + Acetyl-CoA. Reaction R00354. No gene is listed for this step.

Reaction sequence 6 (genes listed for only part of it)
1) Acetyl-CoA <=> Malonyl-CoA. ATP + Acetyl-CoA + HCO3- <=> ADP + Orthophosphate + Malonyl-CoA (R00742, EC 6.4.1.2). Catalysed by acetyl-CoA carboxylase, biotin carboxylase subunit: accC (N838_16765); acetyl-CoA carboxylase carboxyl transferase subunit alpha: accA (N838_04850); acetyl-CoA carboxylase carboxyl transferase subunit beta: N838_17615; acetyl-CoA carboxylase biotin carboxyl carrier protein: N838_16770.
2) Malonyl-CoA <=> 3-Oxopropanoate. Reaction R00740. No gene is listed for this step.
3) 3-Oxopropanoate <=> 3-Hydroxypropanoate. Reaction R09289. No gene is listed for this step.
4) 3-Hydroxypropanoate <=> 3-Hydroxypropionyl-CoA. Reaction R09286. No gene is listed for this step.
5) 3-Hydroxypropionyl-CoA <=> Propenoyl-CoA. Reaction R03045. No gene is listed for this step.
6) Propenoyl-CoA <=> Propanoyl-CoA. Propanoyl-CoA + NADP+ <=> Propenoyl-CoA + NADPH + H+ (R00919, EC 1.3.1.-). Catalysed by acrylyl-CoA reductase (NADPH): N838_18595.
7) Propanoyl-CoA <=> (S)-Methylmalonyl-CoA. ATP + Propanoyl-CoA + HCO3- <=> ADP + Orthophosphate + (S)-Methylmalonyl-CoA (R01859, EC 6.4.1.3). Catalysed by propionyl-CoA carboxylase alpha subunit: accC (N838_05245); propionyl-CoA carboxylase beta subunit: N838_05240.
8) (S)-Methylmalonyl-CoA <=> (R)-Methylmalonyl-CoA. (R)-Methylmalonyl-CoA <=> (S)-Methylmalonyl-CoA (R02765, EC 5.1.99.1). Catalysed by methylmalonyl-CoA/ethylmalonyl-CoA epimerase: mce (N838_05270).
9) (R)-Methylmalonyl-CoA <=> Succinyl-CoA (R00833, EC 5.4.99.2). Catalysed by methylmalonyl-CoA mutase: scpA (N838_05260), N838_05265.
10) Succinyl-CoA <=> Succinate. Reaction R00406. No gene is listed for this step.
11) Succinate <=> Fumarate. Reaction R02164 (sdhA, N838_18890, sdhB, N838_25680, sdhC, N838_25390, N838_25675, sdhD), as in step 6 of reaction sequence 5.
12) Fumarate <=> (S)-Malate. Reaction R01082 (N838_18590), as in step 5 of reaction sequence 5.
13) (S)-Malate <=> L-Malyl-CoA. Reaction R00406. No gene is listed for this step.
14) L-Malyl-CoA <=> Acetyl-CoA + Glyoxylate (R00473, EC 4.1.3.24). Catalysed by malyl-CoA/(S)-citramalyl-CoA lyase: N838_00825.
15) From the product of step 6: Propanoyl-CoA <=> L-erythro-3-Methylmalyl-CoA. Propanoyl-CoA + Glyoxylate <=> L-erythro-3-Methylmalyl-CoA (R00934, EC 4.1.3.24). Catalysed by malyl-CoA/(S)-citramalyl-CoA lyase: N838_00825.
16) L-erythro-3-Methylmalyl-CoA <=> 2-Methylfumaryl-CoA. L-erythro-3-Methylmalyl-CoA <=> 2-Methylfumaryl-CoA + H2O (R05076, EC 4.2.1.148). Catalysed by 2-methylfumaryl-CoA hydratase: N838_00820.
17) 2-Methylfumaryl-CoA <=> 3-Methylfumaryl-CoA (R09283, EC 5.4.1.3). Catalysed by 2-methylfumaryl-CoA isomerase: N838_00830.
18) 3-Methylfumaryl-CoA <=> (3S)-Citramalyl-CoA. 3-Methylfumaryl-CoA + H2O <=> (3S)-Citramalyl-CoA (R09282, EC 4.2.1.153). Catalysed by 3-methylfumaryl-CoA hydratase: N838_00845.
19) (3S)-Citramalyl-CoA <=> Acetyl-CoA + Pyruvate (R00237, EC 4.1.3.25). Catalysed by malyl-CoA/(S)-citramalyl-CoA lyase: N838_00825.

Reaction sequence 7 (genes listed for only part of it)
1) Acetyl-CoA <=> Acetoacetyl-CoA. 2 Acetyl-CoA <=> CoA + Acetoacetyl-CoA (R00238, EC 2.3.1.9). Catalysed by acetyl-CoA C-acetyltransferase: bktB (N838_10280).
2) Acetoacetyl-CoA <=> (R)-3-Hydroxybutanoyl-CoA. (R)-3-Hydroxybutanoyl-CoA + NADP+ <=> Acetoacetyl-CoA + NADPH + H+ (R01977, EC 1.1.1.36). Catalysed by acetoacetyl-CoA reductase: phbB (N838_06150), phbB (N838_22970).
3) (R)-3-Hydroxybutanoyl-CoA <=> Crotonoyl-CoA. Reaction R03027. No gene is listed for this step.
4) Crotonoyl-CoA <=> (2S)-Ethylmalonyl-CoA. Reaction R09291. No gene is listed for this step.
5) (2S)-Ethylmalonyl-CoA <=> (2R)-Ethylmalonyl-CoA (R09979, EC 5.1.99.1). Catalysed by methylmalonyl-CoA/ethylmalonyl-CoA epimerase: mce.
6) (2R)-Ethylmalonyl-CoA <=> (2S)-Methylsuccinyl-CoA. Reaction R09292. No gene is listed for this step.
7) (2S)-Methylsuccinyl-CoA <=> 2-Methylfumaryl-CoA. Reaction R09293. No gene is listed for this step.
8) 2-Methylfumaryl-CoA <=> L-erythro-3-Methylmalyl-CoA. Reaction R05076 (N838_00820), as in step 16 of reaction sequence 6.
9) L-erythro-3-Methylmalyl-CoA <=> Propanoyl-CoA + Glyoxylate. Reaction R00934 (N838_00825), as in step 15 of reaction sequence 6.
10) Glyoxylate <=> L-Malyl-CoA. Reaction R00473 (N838_00825), as in step 14 of reaction sequence 6.
11) L-Malyl-CoA <=> (S)-Malate. Reaction R10612. No gene is listed for this step.
12) From the product of step 9: Propanoyl-CoA <=> (S)-Methylmalonyl-CoA. Reaction R01859 (accC, N838_05240), as in step 7 of reaction sequence 6.
13) (S)-Methylmalonyl-CoA <=> (R)-Methylmalonyl-CoA. Reaction R02765 (mce), as in step 8 of reaction sequence 6.
14) (R)-Methylmalonyl-CoA <=> Succinyl-CoA. Reaction R00833 (scpA, N838_05265), as in step 9 of reaction sequence 6.

Reaction sequence 8 (genes listed for only part of it)
1) Glycine <=> L-Serine. 5,10-Methylenetetrahydrofolate + Glycine + H2O <=> Tetrahydrofolate + L-Serine (R00945, EC 2.1.2.1). Catalysed by glycine hydroxymethyltransferase: N838_13665, N838_21650.
2) L-Serine <=> Hydroxypyruvate. Reaction R00588. No gene is listed for this step.
3) Hydroxypyruvate <=> D-Glycerate. Reaction R01388. No gene is listed for this step.
4) D-Glycerate <=> 2-Phospho-D-glycerate. D-Glycerate + ATP <=> 2-Phospho-D-glycerate + ADP (R08572, EC 2.7.1.165). Catalysed by glycerate 2-kinase: N838_11740.
5) 2-Phospho-D-glycerate <=> Phosphoenolpyruvate. 2-Phospho-D-glycerate <=> Phosphoenolpyruvate + H2O (R00658, EC 4.2.1.11). Catalysed by enolase 1/2/3: eno (N838_28705).
6) Phosphoenolpyruvate <=> Oxaloacetate. Reaction R00345 (ppc), as in step 1 of reaction sequence 4.
7) Oxaloacetate <=> (S)-Malate. Reaction R00342 (N838_05590), as in step 2 of reaction sequence 4.
8) (S)-Malate <=> L-Malyl-CoA. Reaction R01256. No gene is listed for this step.
9) L-Malyl-CoA <=> Glyoxylate. Reaction R00473 (N838_00825), as in step 14 of reaction sequence 6.
10) Glyoxylate <=> Glycine. Reaction R00588. No gene is listed for this step.

Reaction sequence 9 (genes listed for only part of it)
1) Oxaloacetate + Propanoyl-CoA <=> 2-Methylcitrate. Reaction R00931. No gene is listed for this step.
2) 2-Methylcitrate <=> 2-Methyl-trans-aconitate. Reaction R11263. No gene is listed for this step.
3) 2-Methyl-trans-aconitate <=> (Z)-But-2-ene-1,2,3-tricarboxylate. Reaction R11264. No gene is listed for this step.
Alternative to steps 2-3: 2-Methylcitrate <=> (Z)-But-2-ene-1,2,3-tricarboxylate. 2-Methylcitrate <=> (Z)-But-2-ene-1,2,3-tricarboxylate + H2O (R04424, EC 4.2.1.79). Catalysed by 2-methylcitrate dehydratase: N838_10580.
4) (Z)-But-2-ene-1,2,3-tricarboxylate <=> (2S,3R)-3-Hydroxybutane-1,2,3-tricarboxylate. (2S,3R)-3-Hydroxybutane-1,2,3-tricarboxylate <=> (Z)-But-2-ene-1,2,3-tricarboxylate + H2O (R04425, EC 4.2.1.99). Catalysed by aconitate hydratase A / 2-methylisocitrate dehydratase: acnA.
5) (2S,3R)-3-Hydroxybutane-1,2,3-tricarboxylate <=> Succinate. (2S,3R)-3-Hydroxybutane-1,2,3-tricarboxylate <=> Pyruvate + Succinate (R00409, EC 4.1.3.30). Catalysed by isocitrate/methylisocitrate lyase: aceA (N838_11745).
6) Succinate <=> Fumarate. Reaction R02164 (sdhA, N838_18890, sdhB, N838_25680, sdhC, N838_25390, N838_25675, sdhD), as in step 6 of reaction sequence 5.
7) Fumarate <=> (S)-Malate. Reaction R01082 (N838_18590), as in step 5 of reaction sequence 5.
8) (S)-Malate <=> Oxaloacetate. Reaction R00342 (N838_05590), as in step 2 of reaction sequence 4. Alternatively: (S)-Malate + Quinone <=> Oxaloacetate + Hydroquinone (R00361, EC 1.1.5.4). Catalysed by malate dehydrogenase (quinone): N838_22790.

Reaction sequence 10
1) Sulfate <=> Adenylyl sulfate. ATP + Sulfate <=> Diphosphate + Adenylyl sulfate (R00529, EC 2.7.7.4). Catalysed by sulfate adenylyltransferase: sat (N838_30775).
2) Adenylyl sulfate <=> Sulfite. AMP + Sulfite + FAD <=> Adenylyl sulfate + FADH2 (R08553, EC 1.8.99.2). Catalysed by adenylylsulfate reductase, subunit A: N838_08140, N838_10740; adenylylsulfate reductase, subunit B: aprB (N838_08145), aprB (N838_10735).
3) Sulfite <=> Protein-trisulfide. Protein-trisulfide + NAD+ + 3 H2O <=> Protein dithiol + Sulfite + NADH + H+ (R00861, EC 1.8.1.22). Catalysed by dissimilatory sulfite reductase alpha subunit: dsrA (N838_27040); dissimilatory sulfite reductase beta subunit: dsrB (N838_27035); dissimilatory sulfite reductase flavoprotein subunit: N838_27000.
4) Protein-trisulfide <=> Hydrogen sulfide. Hydrogen sulfide + Protein dithiol + 2 p-Benzoquinone <=> Protein-trisulfide + 2 Hydroquinone (R13227, EC 1.8.5.10). Catalysed by [DsrC]-trisulfide reductase subunit M: N838_27010; [DsrC]-trisulfide reductase subunit K: N838_27005; [DsrC]-trisulfide reductase subunit O: N838_26990; [DsrC]-trisulfide reductase subunit P: nrfD (N838_26985).

Further reactions
4-Hydroxy-2-oxopentanoate <=> Pyruvate + Acetaldehyde. Acetaldehyde + Pyruvate <=> 4-Hydroxy-2-oxopentanoate (R00750, EC 4.1.3.39). Catalysed by 4-hydroxy 2-oxovalerate aldolase: N838_12825, N838_24825.
Oxaloacetate + Acetyl-CoA <=> Citrate. Citrate + CoA <=> Acetyl-CoA + H2O + Oxaloacetate (R00351, EC 2.3.3.1). Catalysed by citrate synthase: N838_19520, N838_22170, N838_29675.
Isocitrate <=> Oxalosuccinate. Isocitrate + NADP+ <=> Oxalosuccinate + NADPH + H+ (R01899, EC 1.1.1.42). Catalysed by isocitrate dehydrogenase: icd.
Oxalosuccinate <=> 2-Oxoglutarate. Oxalosuccinate <=> 2-Oxoglutarate + CO2 (R00268, EC 1.1.1.42). Catalysed by isocitrate dehydrogenase: icd.
2-Oxoglutarate <=> L-Glutamate. L-Glutamate + NADP+ + H2O <=> 2-Oxoglutarate + Ammonia + NADPH + H+ (R00248, EC 1.4.1.13, 1.4.1.4). Catalysed by glutamate dehydrogenase (NADP+): gdhA (N838_07115); glutamate synthase (NADPH) large chain: gltB (N838_29630); glutamate synthase (NADPH) small chain: N838_29625.
L-Glutamate <=> L-threo-3-Methylaspartate. L-threo-3-Methylaspartate <=> L-Glutamate (R00262, EC 5.4.99.1). Catalysed by methylaspartate mutase sigma subunit: N838_23515.
5-Oxopentanoate <=> Glutarate. 5-Oxopentanoate + NAD+ + H2O <=> Glutarate + NADH + H+ (R02401, EC 1.2.1.20). Catalysed by succinate-semialdehyde dehydrogenase / glutarate-semialdehyde dehydrogenase: N838_16070.
trans-Cinnamate <=> cis-3-(3-Carboxyethenyl)-3,5-cyclohexadiene-1,2-diol. trans-Cinnamate + Oxygen + NADH + H+ <=> cis-3-(3-Carboxyethenyl)-3,5-cyclohexadiene-1,2-diol + NAD+ (R06783, EC 1.14.12.19). Catalysed by 3-phenylpropionate/trans-cinnamate dioxygenase ferredoxin component: N838_03490.
Acetate <=> Acetyl-CoA. ATP + Acetate + CoA <=> AMP + Diphosphate + Acetyl-CoA (R00235, EC 6.2.1.1). Catalysed by acetyl-CoA synthetase: acs (N838_02135).
10-Formyltetrahydrofolate <=> 5,10-Methenyltetrahydrofolate. 5,10-Methenyltetrahydrofolate + H2O <=> 10-Formyltetrahydrofolate + H+ (R01655, EC 3.5.4.9). Catalysed by methylenetetrahydrofolate dehydrogenase (NADP+) / methenyltetrahydrofolate cyclohydrolase: folD (N838_11225).
5,10-Methenyltetrahydrofolate <=> 5,10-Methylenetetrahydrofolate. 5,10-Methylenetetrahydrofolate + NADP+ <=> 5,10-Methenyltetrahydrofolate + NADPH (R01220, EC 1.5.1.5). Catalysed by methylenetetrahydrofolate dehydrogenase (NADP+) / methenyltetrahydrofolate cyclohydrolase: folD.

The pathway described above: Microbial metabolism in diverse environments - Thiohalocapsa sp. PB-PSB1
KEGG pathway thip01120
Class: Pathway map
